SRR9219860.asm1 (Gibbons-Lab/2021_microbiome_course_data): Membrane Lipid Metabolism
Organism: an organism or community that the file does not name
57 reactions and 28 genes.
The model file names no subsystems; reactions are grouped by the subsystem or pathway that their identifiers have in BiGG, VMH, KEGG or MetaCyc, so a group may be only a fragment of its pathway.

reaction | equation | compartment | EC | gene rule | PMID
ACOAD8f: Acyl-CoA dehydrogenase (octadecanoyl-CoA) | FAD + Stearoyl-CoA (n-C18:0CoA) ⇌ FADH2 + Trans-Octadec-2-enoyl-CoA | cytosol | - | k141_1825_218 or k141_2183_6 | -
CTECOAI8: 3-cis-2-trans-enoyl-CoA isomerase | Octadecenoyl-CoA (n-C18:1CoA) ⇌ Trans-Octadec-2-enoyl-CoA | cytosol | 5.3.3.8 | k141_1825_215 or k141_2165_5 or k141_2208_15 | -
ECOAH8: 3-hydroxyacyl-CoA dehydratase (3-hydroxyoctadecanoyl-CoA) | (S)-3-Hydroxyoctadecanoyl-CoA ⇌ H2O + Trans-Octadec-2-enoyl-CoA | cytosol | 4.2.1.134, 4.2.1.17 | k141_1825_215 or k141_2165_5 or k141_2208_15 or k141_2208_90 | -
CTECOAI6: 3-cis-2-trans-enoyl-CoA isomerase | Tetradecenoyl-CoA (n-C14:1CoA) ⇌ Trans-Tetradec-2-enoyl-CoA | cytosol | 5.3.3.8 | k141_1825_215 or k141_2165_5 or k141_2208_15 | -
ACOAD6f: Acyl-CoA dehydrogenase (tetradecanoyl-CoA) | FAD + Tetradecanoyl-CoA (n-C14:0CoA) ⇌ FADH2 + Trans-Tetradec-2-enoyl-CoA | cytosol | 1.3.3.6, 1.3.8.7, 1.3.8.8, 1.3.8.9, 1.3.99.-, 1.3.99.3 | k141_1825_218 or k141_2183_6 | -
ECOAH6: 3-hydroxyacyl-CoA dehydratase (3-hydroxytetradecanoyl-CoA) | (S)-3-Hydroxytetradecanoyl-CoA ⇌ H2O + Trans-Tetradec-2-enoyl-CoA | cytosol | 4.2.1.17, 4.2.1.74 | k141_1056_278 or k141_1478_1 or k141_1825_215 or k141_2102_2 or k141_2165_5 or k141_2208_15 or k141_2208_90 | -
CTECOAI7: 3-cis-2-trans-enoyl-CoA isomerase | Hexadecenoyl-CoA (n-C16:1CoA) ⇌ Trans-Hexadec-2-enoyl-CoA | cytosol | 5.3.3.8 | k141_1825_215 or k141_2165_5 or k141_2208_15 | -
ACOAD7f: Acyl-CoA dehydrogenase (hexadecanoyl-CoA) | FAD + Palmitoyl-CoA (n-C16:0CoA) ⇌ FADH2 + Trans-Hexadec-2-enoyl-CoA | cytosol | 1.3.3.6, 1.3.8.7, 1.3.8.8, 1.3.8.9, 1.3.99.-, 1.3.99.3 | k141_1825_218 or k141_2183_6 | -
ECOAH7: 3-hydroxyacyl-CoA dehydratase (3-hydroxyhexadecanoyl-CoA) | (S)-3-Hydroxyhexadecanoyl-CoA ⇌ H2O + Trans-Hexadec-2-enoyl-CoA | cytosol | 4.2.1.17, 4.2.1.74 | k141_1056_278 or k141_1825_215 or k141_2102_2 or k141_2165_5 or k141_2208_15 or k141_2208_90 | -
ACACT10: 3-ketoacyl-CoA thiolase | 3-Oxododecanoyl-CoA + CoA → Acetyl-CoA + Decanoyl-CoA (n-C10:0CoA) | cytosol | - | k141_2146_28 or k141_2165_6 or k141_2208_91 | -
ACACT1r: Acetyl-CoA C-acetyltransferase | 2 Acetyl-CoA ⇌ Acetoacetyl-CoA + CoA | cytosol | 2.3.1.9 | k141_1056_188 or k141_1509_1 or k141_2146_28 or k141_2165_6 or k141_2208_91 | -
HACD1: 3-hydroxyacyl-CoA dehydrogenase (acetoacetyl-CoA) | Acetoacetyl-CoA + H+ + NADH ⇌ (S)-3-Hydroxybutanoyl-CoA + NAD+ | cytosol | 1.1.1.35 | k141_2165_5 or k141_2208_90 or k141_244_16 | -
ECOAH1: 3-hydroxyacyl-CoA dehydratase (3-hydroxybutanoyl-CoA) | (S)-3-Hydroxybutanoyl-CoA ⇌ Crotonoyl-CoA + H2O | cytosol | 4.2.1.150, 4.2.1.17, 4.2.1.55 | k141_1825_215 or k141_2165_5 or k141_2208_15 or k141_2208_90 | -
ACOAD1fr: Acyl-CoA dehydrogenase (butanoyl-CoA) | Crotonoyl-CoA + FADH2 → Butanoyl-CoA + FAD | cytosol | - | k141_624_270 or k141_624_274 | -
ACACT2r: Acetyl-CoA C-acyltransferase (butanoyl-CoA) (r) | Acetyl-CoA + Butanoyl-CoA ⇌ 3-Oxohexanoyl-CoA + CoA | cytosol | 2.3.1.16, 2.3.1.9 | k141_1056_188 or k141_2146_28 or k141_2165_6 or k141_2208_91 | -
ACACT11: 3-ketoacyl-CoA thiolase | 3-Oxohexanoyl-CoA + CoA → Acetyl-CoA + Butanoyl-CoA | cytosol | - | k141_2146_28 or k141_2165_6 or k141_2208_91 | -
ACACT3r: Acetyl-CoA C-acyltransferase (hexanoyl-CoA) (r) | Acetyl-CoA + Hexanoyl-CoA (n-C6:0CoA) ⇌ 3-Oxooctanoyl-CoA + CoA | cytosol | 2.3.1.9 | k141_1056_188 or k141_2146_28 or k141_2165_6 or k141_2208_91 | -
ACACT8: 3-ketoacyl-CoA thiolase | 3-Oxooctanoyl-CoA + CoA → Acetyl-CoA + Hexanoyl-CoA (n-C6:0CoA) | cytosol | - | k141_2146_28 or k141_2165_6 or k141_2208_91 | -
ACACT4r: Acetyl-CoA C-acyltransferase (octanoyl-CoA) (r) | Acetyl-CoA + Octanoyl-CoA (n-C8:0CoA) ⇌ 3-Oxodecanoyl-CoA + CoA | cytosol | 2.3.1.16, 2.3.1.9 | k141_1056_188 or k141_2146_28 or k141_2165_6 or k141_2208_91 | -
ACACT13: 3-ketoacyl-CoA thiolase | 3-Oxodecanoyl-CoA + CoA → Acetyl-CoA + Octanoyl-CoA (n-C8:0CoA) | cytosol | - | k141_2146_28 or k141_2165_6 or k141_2208_91 | -
ACACT5r: Acetyl-CoA C-acyltransferase (decanoyl-CoA) (r) | Acetyl-CoA + Decanoyl-CoA (n-C10:0CoA) ⇌ 3-Oxododecanoyl-CoA + CoA | cytosol | 2.3.1.9 | k141_1056_188 or k141_2146_28 or k141_2165_6 or k141_2208_91 | -
HACD5: 3-hydroxyacyl-CoA dehydrogenase (3-oxododecanoyl-CoA) | 3-Oxododecanoyl-CoA + H+ + NADH ⇌ (S)-3-Hydroxydodecanoyl-CoA + NAD+ | cytosol | 1.1.1.211, 1.1.1.35 | k141_2165_5 or k141_2208_90 | -
ECOAH5: 3-hydroxyacyl-CoA dehydratase (3-hydroxydodecanoyl-CoA) | (S)-3-Hydroxydodecanoyl-CoA ⇌ Trans-Dodec-2-enoyl-CoA + H2O | cytosol | 4.2.1.17, 4.2.1.74 | k141_1478_1 or k141_1825_215 or k141_2165_5 or k141_2208_15 or k141_2208_90 | -
ACOAD5f: Acyl-CoA dehydrogenase (dodecanoyl-CoA) | Dodecanoyl-CoA (n-C12:0CoA) + FAD ⇌ Trans-Dodec-2-enoyl-CoA + FADH2 | cytosol | 1.3.3.6, 1.3.8.7, 1.3.8.8, 1.3.99.-, 1.3.99.3 | k141_1825_218 or k141_2183_6 | -
HACD5i: 3-hydroxyacyl-CoA dehydrogenase (3-oxododecanoyl-CoA) | (S)-3-Hydroxydodecanoyl-CoA + NAD+ → 3-Oxododecanoyl-CoA + H+ + NADH | cytosol | 1.1.1.211, 1.1.1.35 | k141_1663_2 or k141_2165_5 or k141_2208_90 | -
ACACT6r: Acetyl-CoA C-acyltransferase (dodecanoyl-CoA) (r) | Acetyl-CoA + Dodecanoyl-CoA (n-C12:0CoA) ⇌ 3-Oxotetradecanoyl-CoA + CoA | cytosol | 2.3.1.16, 2.3.1.9 | k141_1056_188 or k141_2146_28 or k141_2165_6 or k141_2208_91 | -
ACACT9: 3-ketoacyl-CoA thiolase | 3-Oxotetradecanoyl-CoA + CoA → Acetyl-CoA + Dodecanoyl-CoA (n-C12:0CoA) | cytosol | - | k141_2146_28 or k141_2165_6 or k141_2208_91 | -
ACACT7r: Acetyl-CoA C-acyltransferase (tetradecanoyl-CoA) (r) | Acetyl-CoA + Tetradecanoyl-CoA (n-C14:0CoA) ⇌ 3-Oxohexadecanoyl-CoA + CoA | cytosol | 2.3.1.155, 2.3.1.16, 2.3.1.9 | k141_1056_188 or k141_2146_28 or k141_2165_6 or k141_2208_91 | -
ACACT12: 3-ketoacyl-CoA thiolase | 3-Oxohexadecanoyl-CoA + CoA → Acetyl-CoA + Tetradecanoyl-CoA (n-C14:0CoA) | cytosol | - | k141_2146_28 or k141_2165_6 or k141_2208_91 | -
ACACT8r: Acetyl-CoA acyltransferase (hexadecanoyl-CoA), (r) | 3-Oxooctadecanoyl-CoA + CoA ⇌ Acetyl-CoA + Palmitoyl-CoA (n-C16:0CoA) | cytosol | - | k141_1056_188 or k141_2146_28 or k141_2165_6 or k141_2208_91 | -
ACCOAC: Acetyl-CoA carboxylase | Acetyl-CoA + ATP + Bicarbonate → ADP + H+ + Malonyl CoA + Phosphate | cytosol | 6.4.1.2 | k141_1364_17 or k141_245_2 or k141_392_1 or (k141_1364_17 and k141_1364_18) or (k141_1364_17 and k141_1707_3) or (k141_1364_17 and k141_1825_359) or (k141_1364_17 and k141_2208_66) or (k141_1364_17 and k141_392_1) or (k141_1364_18 and k141_1707_3) or (k141_1364_18 and k141_392_1) or (k141_1707_3 and k141_1825_359) or (k141_1707_3 and k141_2208_66) or (k141_1825_359 and k141_392_1) or (k141_2208_66 and k141_392_1) or (k141_1364_17 and k141_1364_18 and k141_1825_359 and k141_2208_66) | -
MCOATA: Malonyl-CoA-ACP transacylase | Acyl carrier protein + Malonyl CoA ⇌ CoA + Malonyl-[acyl-carrier protein] | cytosol | 2.3.1.-, 2.3.1.0, 2.3.1.39, 2.3.1.85, 2.3.1.86 | k141_1589_66 or (k141_1589_66 and k141_1589_68) | -
ACOXT: Acetyl-CoA:oxalate CoA-transferase | Acetyl-CoA + Oxalate ⇌ Acetate + Oxalyl-CoA | cytosol | - | k141_2208_107 | -
VCACT: Acetyl-CoA C-acyltransferase (3-oxovaleryl-CoA) | Acetyl-CoA + Propanoyl-CoA ⇌ 3-Ocopentanoyl-CoA + CoA | cytosol | - | k141_1056_188 or k141_2146_28 or k141_2165_6 | -
HVCD: 3-hydroxyacyl-CoA dehydrogenase (3-hydroxyacyl-CoA dehydrogenase (3-oxovaleryl-CoA)) | 3-Ocopentanoyl-CoA + H+ + NADH ⇌ 3-Hydroxypentoyl-CoA + NAD+ | cytosol | - | k141_1663_2 or k141_2165_5 | -
VECOAH: 3-hydroxyacyl-CoA dehydratase (3-hydroxypentanoyl-CoA) | 3-Hydroxypentoyl-CoA ⇌ H2O + Pent-2-enoyl-CoA | cytosol | - | k141_1825_215 or k141_2165_5 or k141_2208_15 | -
HACD7: 3-hydroxyacyl-CoA dehydrogenase (3-oxohexadecanoyl-CoA) | 3-Oxohexadecanoyl-CoA + H+ + NADH ⇌ (S)-3-Hydroxyhexadecanoyl-CoA + NAD+ | cytosol | 1.1.1.211, 1.1.1.35 | k141_2165_5 or k141_2208_90 | -
HACD7i: 3-hydroxyacyl-CoA dehydrogenase (3-oxohexadecanoyl-CoA) | (S)-3-Hydroxyhexadecanoyl-CoA + NAD+ → 3-Oxohexadecanoyl-CoA + H+ + NADH | cytosol | 1.1.1.211, 1.1.1.35 | k141_1663_2 or k141_2165_5 or k141_2208_90 | -
HACD6: 3-hydroxyacyl-CoA dehydrogenase (3-oxotetradecanoyl-CoA) | 3-Oxotetradecanoyl-CoA + H+ + NADH ⇌ (S)-3-Hydroxytetradecanoyl-CoA + NAD+ | cytosol | 1.1.1.211, 1.1.1.35 | k141_2165_5 or k141_2208_90 | -
HACD6i: 3-hydroxyacyl-CoA dehydrogenase (3-oxotetradecanoyl-CoA) | (S)-3-Hydroxytetradecanoyl-CoA + NAD+ → 3-Oxotetradecanoyl-CoA + H+ + NADH | cytosol | 1.1.1.211, 1.1.1.35 | k141_1663_2 or k141_2165_5 or k141_2208_90 | -
ACOAD3f: Acyl-CoA dehydrogenase (octanoyl-CoA) | FAD + Octanoyl-CoA (n-C8:0CoA) ⇌ FADH2 + Trans-Oct-2-enoyl-CoA | cytosol | 1.3.3.6, 1.3.8.7, 1.3.8.8, 1.3.99.-, 1.3.99.3 | k141_1825_218 or k141_2183_6 | -
ECOAH3: 3-hydroxyacyl-CoA dehydratase (3-hydroxyoctanoyl-CoA) | (S)-3-Hydroxyoctanoyl-CoA ⇌ H2O + Trans-Oct-2-enoyl-CoA | cytosol | 4.2.1.17, 4.2.1.74 | k141_1056_278 or k141_1478_1 or k141_1825_215 or k141_2102_2 or k141_2165_5 or k141_2208_15 or k141_2208_90 | -
HACD4: 3-hydroxyacyl-CoA dehydrogenase (3-oxodecanoyl-CoA) | 3-Oxodecanoyl-CoA + H+ + NADH ⇌ (S)-3-Hydroxydecanoyl-CoA + NAD+ | cytosol | 1.1.1.211, 1.1.1.35 | k141_2165_5 or k141_2208_90 | -
ECOAH4: 3-hydroxyacyl-CoA dehydratase (3-hydroxydecanoyl-CoA) | (S)-3-Hydroxydecanoyl-CoA ⇌ Trans-Dec-2-enoyl-CoA + H2O | cytosol | 4.2.1.17, 4.2.1.74 | k141_1056_278 or k141_1478_1 or k141_1825_215 or k141_2102_2 or k141_2165_5 or k141_2208_15 or k141_2208_90 | -
ACOAD4f: Acyl-CoA dehydrogenase (decanoyl-CoA) | Decanoyl-CoA (n-C10:0CoA) + FAD ⇌ Trans-Dec-2-enoyl-CoA + FADH2 | cytosol | 1.3.99.3 | k141_1825_218 or k141_2183_6 | -
HACD4i: 3-hydroxyacyl-CoA dehydrogenase (3-oxodecanoyl-CoA) | (S)-3-Hydroxydecanoyl-CoA + NAD+ → 3-Oxodecanoyl-CoA + H+ + NADH | cytosol | 1.1.1.211, 1.1.1.35 | k141_1663_2 or k141_2165_5 or k141_2208_90 | -
ACOAD2f: Acyl-CoA dehydrogenase (hexanoyl-CoA) | FAD + Hexanoyl-CoA (n-C6:0CoA) ⇌ FADH2 + Trans-Hex-2-enoyl-CoA | cytosol | 1.3.99.3 | k141_1825_218 or k141_2183_6 | -
ECOAH2: 3-hydroxyacyl-CoA dehydratase (3-hydroxyhexanoyl-CoA) | (S)-3-Hydroxyhexanoyl-CoA ⇌ H2O + Trans-Hex-2-enoyl-CoA | cytosol | 4.2.1.17, 4.2.1.74 | k141_1056_278 or k141_1478_1 or k141_1825_215 or k141_2102_2 or k141_2165_5 or k141_2208_15 or k141_2208_90 | -
HACD3: 3-hydroxyacyl-CoA dehydrogenase (3-oxooctanoyl-CoA) | 3-Oxooctanoyl-CoA + H+ + NADH ⇌ (S)-3-Hydroxyoctanoyl-CoA + NAD+ | cytosol | 1.1.1.211, 1.1.1.35 | k141_2165_5 or k141_2208_90 | -
HACD3i: 3-hydroxyacyl-CoA dehydrogenase (3-oxooctanoyl-CoA) | (S)-3-Hydroxyoctanoyl-CoA + NAD+ → 3-Oxooctanoyl-CoA + H+ + NADH | cytosol | 1.1.1.211, 1.1.1.35 | k141_1663_2 or k141_2165_5 or k141_2208_90 | -
ACOAD1f: Acyl-CoA dehydrogenase (butanoyl-CoA) | Butanoyl-CoA + FAD → Crotonoyl-CoA + FADH2 | cytosol | 1.3.3.6, 1.3.8.1, 1.3.8.7, 1.3.99.-, 1.3.99.3 | k141_1825_218 or k141_2183_6 | -
HACD2: 3-hydroxyacyl-CoA dehydrogenase (3-oxohexanoyl-CoA) | 3-Oxohexanoyl-CoA + H+ + NADH ⇌ (S)-3-Hydroxyhexanoyl-CoA + NAD+ | cytosol | 1.1.1.211, 1.1.1.35 | k141_2165_5 or k141_2208_90 | -
HACD2i: 3-hydroxyacyl-CoA dehydrogenase (3-oxohexanoyl-CoA) | (S)-3-Hydroxyhexanoyl-CoA + NAD+ → 3-Oxohexanoyl-CoA + H+ + NADH | cytosol | 1.1.1.211, 1.1.1.35 | k141_1663_2 or k141_2165_5 or k141_2208_90 | -
HACD1i: 3-hydroxyacyl-CoA dehydrogenase (acetoacetyl-CoA) | (S)-3-Hydroxybutanoyl-CoA + NAD+ → Acetoacetyl-CoA + H+ + NADH | cytosol | 1.1.1.35 | k141_1663_2 or k141_2165_5 or k141_2208_90 | -
KAT1: 3-ketoacyl-CoA thiolase | Acetoacetyl-CoA + CoA → 2 Acetyl-CoA | cytosol | 2.3.1.9 | k141_2146_28 or k141_2165_6 or k141_2208_91 | -
HACD8: 3-hydroxyacyl-CoA dehydrogenase (3-oxooctadecanoyl-CoA), peroxisomal | 3-Oxooctadecanoyl-CoA + H+ + NADH ⇌ (S)-3-Hydroxyoctadecanoyl-CoA + NAD+ | cytosol | 1.1.1.35 | k141_2165_5 or k141_2208_90 | -
HACD8i: 3-hydroxyacyl-CoA dehydrogenase (3-oxooctadecanoyl-CoA) | (S)-3-Hydroxyoctadecanoyl-CoA + NAD+ → 3-Oxooctadecanoyl-CoA + H+ + NADH | cytosol | 1.1.1.35 | k141_1825_215 or k141_2165_5 or k141_2208_90 | -

Genes: k141_2146_28, k141_2165_6, k141_2208_91, k141_1056_188, k141_1509_1, k141_1364_17, k141_245_2, k141_392_1, k141_1364_18, k141_1707_3, k141_1825_359, k141_2208_66, k141_1825_218, k141_2183_6, k141_624_270, k141_624_274, k141_2208_107, k141_1825_215, k141_2165_5, k141_2208_15, k141_2208_90, k141_1056_278, k141_1478_1, k141_2102_2, k141_244_16, k141_1663_2, k141_1589_66, k141_1589_68